Pathway: RNA degradation - Rickettsia rickettsii Hlp#2
KEGG pathway rrp03018
Organism: Rickettsia rickettsii Hlp#2 (Prokaryotes > Bacteria > Alphaproteobacteria > Rickettsia)
Genes are placed on KEGG's reference pathway by orthology. The organism may not use every step.
Class: Genetic Information Processing > Folding, sorting and degradation

Genes
RPK_02760: polynucleotide phosphorylase/polyadenylase [K00962; EC 2.7.7.8]
RPK_00100: poly(A) polymerase [K00970; EC 2.7.7.19]
rho (RPK_02585): transcription termination factor Rho [K03628]
dnaK (RPK_01300): molecular chaperone DnaK [K04043]
groEL (RPK_05295): chaperonin GroEL [K04077; EC 5.6.1.7]
RPK_05615: ATP-dependent RNA helicase RhlE [K05592; EC 5.6.2.7]
RPK_01905: ribonuclease E [K08300; EC 3.1.26.12]
RPK_01790: putative (di)nucleoside polyphosphate hydrolase [K08311; EC 3.6.1.-]
RPK_03040: ribonuclease J [K12574; EC 3.1.-.-]
